# Valine, leucine and isoleucine biosynthesis - Pseudomonas sp. DTU12.3
KEGG pathway psdu00290
Organism: Pseudomonas sp. DTU12.3 (Prokaryotes > Bacteria > other Gammaproteobacteria > Pseudomonas)
The steps and any description are KEGG's general ones. This genome's genes are matched to them by orthology.
Only part of this genome's gene assignments is listed here.
Class: Metabolism > Amino acid metabolism

## Leucine biosynthesis, 2-oxoisovalerate => 2-oxoisocaproate (module M00432, partly present)
1. 3-Methyl-2-oxobutanoic acid + Acetyl-CoA => alpha-Isopropylmalate. alpha-Isopropylmalate + CoA <=> Acetyl-CoA + 3-Methyl-2-oxobutanoic acid + H2O (R01213, EC 2.3.3.13). Catalysed by 2-isopropylmalate synthase: leuA (C2E19_24045).
2. alpha-Isopropylmalate <=> (2R,3S)-3-Isopropylmalate. alpha-Isopropylmalate <=> 2-Isopropylmaleate + H2O (R03968, EC 4.2.1.33). Catalysed by 3-isopropylmalate/(R)-2-methylmalate dehydratase small subunit: leuD (C2E19_19805). Then: (2R,3S)-3-Isopropylmalate <=> 2-Isopropylmaleate + H2O (R04001, EC 4.2.1.33). Catalysed by 3-isopropylmalate/(R)-2-methylmalate dehydratase small subunit: leuD.
3. (2R,3S)-3-Isopropylmalate => 4-Methyl-2-oxopentanoate. (2R,3S)-3-Isopropylmalate + NAD+ <=> (2S)-2-Isopropyl-3-oxosuccinate + NADH + H+ (R04426, EC 1.1.1.85). Catalysed by 3-isopropylmalate dehydrogenase: leuB (C2E19_19795). Then: 4-Methyl-2-oxopentanoate + CO2 <=> (2S)-2-Isopropyl-3-oxosuccinate (R01652). Non-enzymatic.

## Further reactions
L-Threonine => 2-Oxobutanoate. L-Threonine <=> 2-Oxobutanoate + Ammonia (R00996, EC 4.3.1.19). Catalysed by threonine dehydratase: ilvA (C2E19_14920), ilvA (C2E19_28240).
(R)-2-Methylmalate => 2-Methylmaleate. (R)-2-Methylmalate <=> 2-Methylmaleate + H2O (R03896, EC 4.2.1.35). Catalysed by 3-isopropylmalate/(R)-2-methylmalate dehydratase small subunit: leuD.
2-Methylmaleate => D-erythro-3-Methylmalate. 2-Methylmaleate + H2O <=> D-erythro-3-Methylmalate (R03898, EC 4.2.1.35). Catalysed by 3-isopropylmalate/(R)-2-methylmalate dehydratase small subunit: leuD.
D-erythro-3-Methylmalate => 2-Oxobutanoate. 2-Oxobutanoate + CO2 + NADH + H+ <=> D-erythro-3-Methylmalate + NAD+ (R00994, EC 1.1.1.85). Catalysed by 3-isopropylmalate dehydrogenase: leuB.
3-Methyl-2-oxobutanoic acid => L-Valine. L-Valine + H2O + NAD+ <=> 3-Methyl-2-oxobutanoic acid + Ammonia + NADH + H+ (R01434, EC 1.4.1.9). Catalysed by leucine dehydrogenase: C2E19_06085.
(S)-3-Methyl-2-oxopentanoic acid => L-Isoleucine. L-Isoleucine + NAD+ + H2O <=> (S)-3-Methyl-2-oxopentanoic acid + Ammonia + NADH + H+ (R02196, EC 1.4.1.9). Catalysed by leucine dehydrogenase: C2E19_06085.
L-Leucine <=> 4-Methyl-2-oxopentanoate. L-Leucine + H2O + NAD+ <=> 4-Methyl-2-oxopentanoate + Ammonia + NADH + H+ (R01088, EC 1.4.1.9). Catalysed by leucine dehydrogenase: C2E19_06085.

## Modules complete in this genome
Isoleucine biosynthesis, threonine => 2-oxobutanoate => isoleucine (M00570)
